Beta oxidation of di-unsaturated fatty acids (n-6) (peroxisomal) in Homo sapiens
Subsystem of ecModel (SysBioChalmers/EnzymeConstrained_humanModels), a genome-scale metabolic model of Homo sapiens. It holds 30 reactions and 11 genes.

reaction | equation | compartment | EC | gene rule | PMID
(arm) | linoleoyl-CoA + O2 -> pmet_HMR_3301 | peroxisome | - | ACOX3 or ACOX1 | -
(No1) | 12.8601 prot_O15254 [extracellular] + pmet_HMR_3301 [peroxisome] -> H2O2 [peroxisome] + trans,cis,cis-2,9,12-octadecatrienoyl-CoA [peroxisome] | several | - | ACOX3 | -
(No1) | H2O [peroxisome] + trans,cis,cis-2,9,12-octadecatrienoyl-CoA [peroxisome] + 1.5288e-07 prot_P40939 [extracellular] + 1.5288e-07 prot_Q08426 [extracellular] + 1.5288e-07 prot_O75521 [extracellular] + 1.5288e-07 prot_P42126 [extracellular] -> (3S)-3-hydroxylinoleoyl-CoA [peroxisome] | several | - | HADHA and EHHADH and ECI1 and ECI2 | -
(No1) | (3S)-3-hydroxylinoleoyl-CoA [peroxisome] + NAD+ [peroxisome] + 1.5288e-07 prot_Q08426 [extracellular] + 1.5288e-07 prot_P09110 [extracellular] + 1.5288e-07 prot_P51659 [extracellular] -> 3-oxolinoleoyl-CoA [peroxisome] + H+ [peroxisome] + NADH [peroxisome] | several | - | ACAA1 and EHHADH and HSD17B4 | -
(No1) | 3-oxolinoleoyl-CoA [peroxisome] + CoA [peroxisome] + 1.8769e-05 prot_P09110 [extracellular] + 1.8769e-05 prot_Q9ULV0 [extracellular] -> acetyl-CoA [peroxisome] + cis,cis-palmito-7,10-dienoyl-CoA [peroxisome] | several | - | ACAA1 and MYO5B | -
(arm) | cis,cis-palmito-7,10-dienoyl-CoA + O2 -> pmet_HMR_3306 | peroxisome | - | ACOX3 or ACOX1 | -
(No1) | 12.8601 prot_O15254 [extracellular] + pmet_HMR_3306 [peroxisome] -> H2O2 [peroxisome] + trans,cis,cis-2,7,10-hexadecatrienoyl-CoA [peroxisome] | several | - | ACOX3 | -
(No1) | H2O [peroxisome] + trans,cis,cis-2,7,10-hexadecatrienoyl-CoA [peroxisome] + 1.5288e-07 prot_P40939 [extracellular] + 1.5288e-07 prot_Q08426 [extracellular] + 1.5288e-07 prot_O75521 [extracellular] + 1.5288e-07 prot_P42126 [extracellular] -> (3S)-3-hydroxy-cis,cis-palmito-7,10-dienoyl-CoA [peroxisome] | several | - | HADHA and EHHADH and ECI1 and ECI2 | -
(No1) | (3S)-3-hydroxy-cis,cis-palmito-7,10-dienoyl-CoA [peroxisome] + NAD+ [peroxisome] + 1.5288e-07 prot_Q08426 [extracellular] + 1.5288e-07 prot_P09110 [extracellular] + 1.5288e-07 prot_P51659 [extracellular] -> 3-oxo-cis,cis-7,10-hexadecadienoyl-CoA [peroxisome] + H+ [peroxisome] + NADH [peroxisome] | several | - | ACAA1 and EHHADH and HSD17B4 | -
(No1) | 3-oxo-cis,cis-7,10-hexadecadienoyl-CoA [peroxisome] + CoA [peroxisome] + 1.8769e-05 prot_P09110 [extracellular] + 1.8769e-05 prot_Q9ULV0 [extracellular] -> acetyl-CoA [peroxisome] + cis,cis-myristo-5,8-dienoyl-CoA [peroxisome] | several | - | ACAA1 and MYO5B | -
(arm) | cis,cis-myristo-5,8-dienoyl-CoA + O2 -> pmet_HMR_3311 | peroxisome | - | ACOX3 or ACOX1 | -
(No1) | 12.8601 prot_O15254 [extracellular] + pmet_HMR_3311 [peroxisome] -> H2O2 [peroxisome] + trans-2-cis,cis-5,8-tetradecatrienoyl-CoA [peroxisome] | several | - | ACOX3 | -
(No1) | H2O [peroxisome] + trans-2-cis,cis-5,8-tetradecatrienoyl-CoA [peroxisome] + 1.5288e-07 prot_P40939 [extracellular] + 1.5288e-07 prot_Q08426 [extracellular] + 1.5288e-07 prot_O75521 [extracellular] + 1.5288e-07 prot_P42126 [extracellular] -> 3(S)-hydroxy-(5Z,8Z)-tetradecadienoyl-CoA [peroxisome] | several | - | HADHA and EHHADH and ECI1 and ECI2 | -
(No1) | 3(S)-hydroxy-(5Z,8Z)-tetradecadienoyl-CoA [peroxisome] + NAD+ [peroxisome] + 1.5288e-07 prot_Q08426 [extracellular] + 1.5288e-07 prot_P09110 [extracellular] + 1.5288e-07 prot_P51659 [extracellular] -> 3-oxo-cis,cis-5,8-tetradecadienoyl-CoA [peroxisome] + H+ [peroxisome] + NADH [peroxisome] | several | - | ACAA1 and EHHADH and HSD17B4 | -
(No1) | 3-oxo-cis,cis-5,8-tetradecadienoyl-CoA [peroxisome] + CoA [peroxisome] + 1.8769e-05 prot_P09110 [extracellular] + 1.8769e-05 prot_Q9ULV0 [extracellular] -> acetyl-CoA [peroxisome] + cis,cis-3,6-dodecadienoyl-CoA [peroxisome] | several | - | ACAA1 and MYO5B | -
(No1) | cis,cis-3,6-dodecadienoyl-CoA [peroxisome] + O2 [peroxisome] + 1.5288e-07 prot_P40939 [extracellular] + 1.5288e-07 prot_Q08426 [extracellular] + 1.5288e-07 prot_O75521 [extracellular] + 1.5288e-07 prot_P42126 [extracellular] -> H2O2 [peroxisome] + trans,cis-lauro-2,6-dienoyl-CoA [peroxisome] | several | - | HADHA and EHHADH and ECI1 and ECI2 | -
(No1) | H2O [peroxisome] + trans,cis-lauro-2,6-dienoyl-CoA [peroxisome] + 1.5288e-07 prot_P40939 [extracellular] + 1.5288e-07 prot_Q08426 [extracellular] + 1.5288e-07 prot_O75521 [extracellular] + 1.5288e-07 prot_P42126 [extracellular] -> (3S)-3-hydroxydodec-cis-6-enoyl-CoA [peroxisome] | several | - | HADHA and EHHADH and ECI1 and ECI2 | -
(No1) | (3S)-3-hydroxydodec-cis-6-enoyl-CoA [peroxisome] + NAD+ [peroxisome] + 1.5288e-07 prot_Q08426 [extracellular] + 1.5288e-07 prot_P09110 [extracellular] + 1.5288e-07 prot_P51659 [extracellular] -> 3-oxolaur-6-cis-enoyl-CoA [peroxisome] + H+ [peroxisome] + NADH [peroxisome] | several | - | ACAA1 and EHHADH and HSD17B4 | -
(No1) | 3-oxolaur-6-cis-enoyl-CoA [peroxisome] + CoA [peroxisome] + 1.8769e-05 prot_P09110 [extracellular] + 1.8769e-05 prot_Q9ULV0 [extracellular] -> 4-cis-decenoyl-CoA [peroxisome] + acetyl-CoA [peroxisome] | several | - | ACAA1 and MYO5B | -
(arm) | 4-cis-decenoyl-CoA -> pmet_HMR_3321 | peroxisome | - | ACOX3 or ACOX1 | -
(No1) | 12.8601 prot_O15254 [extracellular] + pmet_HMR_3321 [peroxisome] -> 2-trans-4-cis-decadienoyl-CoA [peroxisome] + 2 H+ [peroxisome] | several | - | ACOX3 | -
(arm) | 2-trans-4-cis-decadienoyl-CoA + NAD+ -> pmet_HMR_3322 | peroxisome | - | DECR1 or DECR2 | -
(No1) | 6.4094e-05 prot_Q16698 [extracellular] + pmet_HMR_3322 [peroxisome] -> H+ [peroxisome] + NADH [peroxisome] + trans-3-decenoyl-CoA [peroxisome] | several | - | DECR1 | -
(reversible) (No1) | trans-3-decenoyl-CoA [peroxisome] + 1.5288e-07 prot_P40939 [extracellular] + 1.5288e-07 prot_Q08426 [extracellular] + 1.5288e-07 prot_O75521 [extracellular] + 1.5288e-07 prot_P42126 [extracellular] -> (2E)-decenoyl-CoA [peroxisome] | several | - | HADHA and EHHADH and ECI1 and ECI2 | -
(No1) | (2E)-decenoyl-CoA [peroxisome] + 1.5288e-07 prot_P40939 [extracellular] + 1.5288e-07 prot_Q08426 [extracellular] + 1.5288e-07 prot_O75521 [extracellular] + 1.5288e-07 prot_P42126 [extracellular] -> trans-3-decenoyl-CoA [peroxisome] | several | - | HADHA and EHHADH and ECI1 and ECI2 | -
(No2) | 6.4094e-05 prot_Q9NUI1 [extracellular] + pmet_HMR_3322 [peroxisome] -> H+ [peroxisome] + NADH [peroxisome] + trans-3-decenoyl-CoA [peroxisome] | several | - | DECR2 | -
(No2) | 12.8601 prot_Q15067 [extracellular] + pmet_HMR_3321 [peroxisome] -> 2-trans-4-cis-decadienoyl-CoA [peroxisome] + 2 H+ [peroxisome] | several | - | ACOX1 | -
(No2) | 12.8601 prot_Q15067 [extracellular] + pmet_HMR_3311 [peroxisome] -> H2O2 [peroxisome] + trans-2-cis,cis-5,8-tetradecatrienoyl-CoA [peroxisome] | several | - | ACOX1 | -
(No2) | 12.8601 prot_Q15067 [extracellular] + pmet_HMR_3306 [peroxisome] -> H2O2 [peroxisome] + trans,cis,cis-2,7,10-hexadecatrienoyl-CoA [peroxisome] | several | - | ACOX1 | -
(No2) | 12.8601 prot_Q15067 [extracellular] + pmet_HMR_3301 [peroxisome] -> H2O2 [peroxisome] + trans,cis,cis-2,9,12-octadecatrienoyl-CoA [peroxisome] | several | - | ACOX1 | -

Genes: ACOX3, ACOX1, HADHA, EHHADH, ECI1, ECI2, ACAA1, HSD17B4, MYO5B, DECR1, DECR2